One subsystem of Citrobacter_youngae_Metacyc (JunGeng/Microbiota-D3), a genome-scale metabolic model of Citrobacter youngae: 4 reactions and 4 genes.

1. hydroxyethylthiazole kinase, EC 2.7.1.50
   ATP + 5-(2-hydroxyethyl)-4-methylthiazole → ADP + H+ + 4-methyl-5-(2-phosphooxyethyl)thiazole  (system)
   Genes: WP_101742044.1

2. TMP diphosphorylase;thiamine-phosphate diphosphorylase;thiamine monophosphate pyrophosphorylase;thiamine phosphate synthase, EC 2.5.1.3
   4-amino-2-methyl-5-(diphosphooxymethyl)pyrimidine + H+ + 4-methyl-5-(2-phosphooxyethyl)thiazole → diphosphate + thiamine phosphate  (system)
   Genes: WP_101743153.1

3. HMP kinase;4-amino-2-methyl-5-hydroxymethylpyrimidine kinase;hydroxymethylpyrimidine (HMP) kinase, EC 2.7.1.49
   ATP + 4-amino-2-methyl-5-pyrimidinemethanol → ADP + 4-amino-2-methyl-5-(phosphooxymethyl)pyrimidine + H+  (system)
   Genes: thiD or WP_061068300.1

4. 4-amino-2-methyl-5-phosphomethylpyrimidine kinase;HMP-P kinase;4-amino-2-methyl-5-hydroxymethylpyrimidine phosphate kinase;hydroxymethylpyrimidine phosphate (HMP-P) kinase, EC 2.7.4.7
   4-amino-2-methyl-5-(phosphooxymethyl)pyrimidine + ATP → ADP + 4-amino-2-methyl-5-(diphosphooxymethyl)pyrimidine  (system)
   Genes: thiD

Genes: thiD, WP_101742044.1, WP_101743153.1, WP_061068300.1

Subsystem: thiamine formation from pyrithiamine and oxythiamine (yeast)